One subsystem of v4.1.2 (Halion1/dFBA-Y.lipo), a genome-scale metabolic model of Yarrowia lipolytica: 20 reactions and 11 genes.

1. aldehyde dehydrogenase (3-aminopropanal, NAD), EC 1.2.1.3
   H2O + NAD + 3-aminopropanal => beta-alanine + 2 H+ + NADH  (cytoplasm)
   Genes: YALI0C03025g or YALI0D07942g or YALI0E00264g or YALI0F04444g
   Evidence: PMID 12586697
   Note: Reaction included due to bidirectional BLAST with S. cerevisiae gene, added by getModelFromHomology

2. aldehyde dehydrogenase (acetaldehyde, NADP), EC 1.2.1.4
   acetaldehyde + H2O + NADP(+) => acetate + 2 H+ + NADPH  (cytoplasm)
   Genes: YALI0C03025g or YALI0D07942g or YALI0E00264g or YALI0F04444g
   Evidence: PMID 15256563
   Note: Reaction included due to orthology with S. cerevisiae gene, added by getModelFromHomology

3. aldehyde dehydrogenase (acetylaldehyde, NAD), EC 1.2.1.5
   acetaldehyde + H2O + NAD => acetate + 2 H+ + NADH  (mitochondrion)
   Genes: YALI0C03025g or YALI0D07942g or YALI0E00264g or YALI0F04444g
   Evidence: PMID 15256563
   Note: Reaction included due to orthology with S. cerevisiae gene, added by getModelFromHomology

4. aldehyde dehydrogenase (acetylaldehyde, NADP), EC 1.2.1.5
   acetaldehyde + H2O + NADP(+) => acetate + 2 H+ + NADPH  (mitochondrion)
   Genes: YALI0C03025g or YALI0D07942g or YALI0E00264g or YALI0F04444g
   Evidence: PMID 15256563
   Note: Reaction included due to orthology with S. cerevisiae gene, added by getModelFromHomology

5. aldehyde dehydrogenase (indole-3-acetaldehyde, NAD), EC 1.2.1.5
   H2O + indol-3-ylacetaldehyde + NAD => 2 H+ + indole-3-acetate + NADH  (mitochondrion)
   Genes: YALI0C03025g or YALI0D07942g or YALI0E00264g or YALI0F04444g
   Note: Reaction included due to orthology with S. cerevisiae gene, added by getModelFromHomology

6. aldehyde dehydrogenase (indole-3-acetaldehyde, NADP), EC 1.2.1.4
   H2O + indol-3-ylacetaldehyde + NADP(+) => 2 H+ + indole-3-acetate + NADPH  (cytoplasm)
   Genes: YALI0C03025g or YALI0D07942g or YALI0E00264g or YALI0F04444g
   Note: Reaction included due to orthology with S. cerevisiae gene, added by getModelFromHomology

7. aldehyde dehydrogenase (indole-3-acetaldehyde, NADP), EC 1.2.1.5
   H2O + indol-3-ylacetaldehyde + NADP(+) => 2 H+ + indole-3-acetate + NADPH  (mitochondrion)
   Genes: YALI0C03025g or YALI0D07942g or YALI0E00264g or YALI0F04444g
   Evidence: PMID 9675847
   Note: Reaction included due to orthology with S. cerevisiae gene, added by getModelFromHomology

8. aldehyde dehydrogenase (phenylacetaldehyde, NAD), EC 1.2.1.3
   H2O + NAD + phenylacetaldehyde => 2 H+ + NADH + phenylacetic acid  (cytoplasm)
   Genes: YALI0C03025g or YALI0D07942g or YALI0E00264g or YALI0F04444g
   Evidence: PMID 8801420
   Note: Reaction included due to bidirectional BLAST with S. cerevisiae gene, added by getModelFromHomology

9. Aminobutyraldehyde dehydrogenase, EC 1.2.1.5
   4-aminobutanal + H2O + NAD => gamma-aminobutyrate + 2 H+ + NADH  (mitochondrion)
   Genes: YALI0C03025g or YALI0D07942g or YALI0E00264g or YALI0F04444g

10. ATP phosphoribosyltransferase, EC 2.4.2.17
   ATP + PRPP => diphosphate + 5-phosphoribosyl-ATP  (cytoplasm)
   Genes: YALI0C05170g
   Note: Reaction included due to bidirectional BLAST with S. cerevisiae gene, added by getModelFromHomology

11. phosphoribosyl-ATP pyrophosphatase, EC 1.1.1.23, 3.5.4.19, 3.6.1.31
   H2O + 5-phosphoribosyl-ATP => diphosphate + H+ + 1-(5-phosphoribosyl)-5'-AMP  (cytoplasm)
   Genes: YALI0A15950g
   Note: Reaction included due to bidirectional BLAST with S. cerevisiae gene, added by getModelFromHomology

12. phosphoribosyl-AMP cyclohydrolase, EC 1.1.1.23, 3.5.4.19, 3.6.1.31
   H2O + 1-(5-phosphoribosyl)-5'-AMP => 1-(5-phospho-D-ribosyl)-5-[(5-phospho-D-ribosylamino)methylideneamino]imidazole-4-carboxamide  (cytoplasm)
   Genes: YALI0A15950g
   Evidence: PMID 7049842
   Note: Reaction included due to bidirectional BLAST with S. cerevisiae gene, added by getModelFromHomology

13. 1-(5-phosphoribosyl)-5-[(5-phosphoribosylamino)methylideneamino)imidazole-4-carboxamide isomerase, EC 5.3.1.16
   1-(5-phospho-D-ribosyl)-5-[(5-phospho-D-ribosylamino)methylideneamino]imidazole-4-carboxamide => 5-[(5-phospho-1-deoxy-D-ribulos-1-ylamino)methylideneamino]-1-(5-phospho-D-ribosyl)imidazole-4-carboxamide  (cytoplasm)
   Genes: YALI0F05192g
   Note: Reaction included due to orthology and bidirectional BLAST with S. cerevisiae gene, added by getModelFromHomology

14. Imidazole-glycerol-3-phosphate synthase, EC 2.4.2.-, 4.1.3.-
   5-[(5-phospho-1-deoxy-D-ribulos-1-ylamino)methylideneamino]-1-(5-phospho-D-ribosyl)imidazole-4-carboxamide + L-glutamine => AICAR + D-erythro-1-(imidazol-4-yl)glycerol 3-phosphate + H+ + L-glutamate  (cytoplasm)
   Genes: YALI0C07128g
   Note: Reaction included due to orthology and bidirectional BLAST with S. cerevisiae gene, added by getModelFromHomology

15. imidazoleglycerol-phosphate dehydratase, EC 4.2.1.19
   D-erythro-1-(imidazol-4-yl)glycerol 3-phosphate => 3-(imidazol-4-yl)-2-oxopropyl dihydrogen phosphate + H2O  (cytoplasm)
   Genes: YALI0E33957g
   Note: Reaction included due to orthology and bidirectional BLAST with S. cerevisiae gene, added by getModelFromHomology

16. histidinol-phosphate transaminase, EC 2.6.1.9
   3-(imidazol-4-yl)-2-oxopropyl dihydrogen phosphate + L-glutamate => 2-oxoglutarate + L-histidinol phosphate  (cytoplasm)
   Genes: YALI0E01254g
   Note: Reaction included due to orthology and bidirectional BLAST with S. cerevisiae gene, added by getModelFromHomology

17. histidinol-phosphatase, EC 3.1.3.15
   H2O + L-histidinol phosphate => phosphate + L-histidinol  (cytoplasm)
   Genes: YALI0E05049g
   Note: Identified by MENECO to produce biomass components

18. histidinol dehydrogenase, EC 1.1.1.23, 3.5.4.19, 3.6.1.31
   H2O + 2 NAD + L-histidinol => 3 H+ + L-histidine + 2 NADH  (cytoplasm)
   Genes: YALI0A15950g
   Note: Reaction included due to bidirectional BLAST with S. cerevisiae gene, added by getModelFromHomology

19. acetaldehyde dehydrogenase, EC 1.2.1.3
   acetaldehyde + H2O + NAD => acetate + H+ + NADH  (cytoplasm)
   Genes: YALI0C03025g or YALI0D07942g or YALI0E00264g or YALI0F04444g
   Note: Reaction included due to bidirectional BLAST with S. cerevisiae gene, added by getModelFromHomology

20. raffinose invertase, EC 5.3.1.16
   raffinose => D-fructose + melibiose  (extracellular)
   Genes: YALI0F05192g
   Evidence: PMID 4967422
   Note: Reaction included due to orthology and bidirectional BLAST with S. cerevisiae gene, added by getModelFromHomology

Genes: YALI0F05192g, YALI0C03025g, YALI0D07942g, YALI0E00264g, YALI0F04444g, YALI0C05170g, YALI0A15950g, YALI0E05049g, YALI0E01254g, YALI0C07128g, YALI0E33957g

Subsystem: Histidine metabolism